Sphingolipid metabolism - Pantoea sp. PSNIH2
KEGG pathway panp00600
Organism: Pantoea sp. PSNIH2 (Prokaryotes > Bacteria > Enterobacteria > Pantoea)
Genes are placed on KEGG's reference pathway by orthology. The organism may not use every step.
Class: Metabolism > Lipid metabolism

Reactions
* Lactosylceramide => Glucosylceramide. Lactosylceramide + H2O <=> Glucosylceramide + D-Galactose (R03355, EC 3.2.1.23). Catalysed by beta-galactosidase: lacZ (PSNIH2_10010).
* Gangliotriaosylceramide-II3 sulfate => Lactosylceramide sulfate. Gangliotriaosylceramide-II3 sulfate + H2O <=> Lactosylceramide sulfate + N-Acetyl-D-galactosamine (R12963, EC 3.2.1.52). Catalysed by hexosaminidase: PSNIH2_12125, PSNIH2_15710.
* Globoside => alpha-D-Galactosyl-(1->4)-beta-D-galactosyl-(1->4)-beta-D-glucosyl-(1<->1)-ceramide. alpha-D-Galactosyl-(1->4)-beta-D-galactosyl-(1->4)-beta-D-glucosyl-(1<->1)-ceramide + N-Acetyl-D-galactosamine <=> Globoside + H2O (R04184, EC 3.2.1.52). Catalysed by hexosaminidase: PSNIH2_12125, PSNIH2_15710.
* N-Acetyl-D-galactosaminyl-(N-acetylneuraminyl)-D-galactosyl-D-glucosylceramide => GM3. N-Acetyl-D-galactosaminyl-(N-acetylneuraminyl)-D-galactosyl-D-glucosylceramide + H2O <=> GM3 + N-Acetyl-D-galactosamine (R04586, EC 3.2.1.52). Catalysed by hexosaminidase: PSNIH2_12125, PSNIH2_15710.
* GA2 => Lactosylceramide. GA2 + H2O <=> Lactosylceramide + N-Acetyl-D-galactosamine (R03492, EC 3.2.1.52). Catalysed by hexosaminidase: PSNIH2_12125, PSNIH2_15710.
